Generic genome-scale metabolic model of Homo sapiens (QuantitativeBiology/ai-hackathon-humangem): Pyruvate metabolism
Organism: Homo sapiens
32 reactions and 44 genes.

reaction | equation | compartment | EC | gene rule | PMID
MAR01474: Lactaldehyde Dehydrogenase, Mitochondrial | D-lactaldehyde + H2O + NAD+ => D-lactate + 2 H+ + NADH | mitochondria | 1.2.1.3 | ALDH18A1 or ALDH2 or ALDH5A1 or ALDH6A1 or ALDH1B1 or ALDH4A1 | 15987839, 2296157, 6487654
MAR03859: (R)-Lactate:ferricytochrome-c 2-oxidoreductase | D-lactate + 2 ferricytochrome C => 2 ferrocytochrome C + 2 H+ + pyruvate | mitochondria | 1.1.2.4 | LDHD | 12127981, 30931947, 31638601, 38413804
MAR04143: Pyruvate:carbon-dioxide ligase (ADP-forming) | ATP + HCO3- + pyruvate => ADP + H+ + OAA + Pi | mitochondria | 6.4.1.1 | PC | 12437512, 7918683
MAR04103: GTP:oxaloacetate carboxy-lyase (adding GTP | GTP + OAA => CO2 + GDP + PEP | mitochondria | 4.1.1.32 | PCK2 | 11851336, 14505680, 728402, 8325643, 8645161
MAR04280: (S)-Lactate:NAD+ oxidoreductase | H+ + NADH + pyruvate <=> L-lactate + NAD+ | mitochondria | 1.1.1.27 | LDHB or LDHAL6B | 9927705, 18253497, 27618187, 12042361
MAR01568: Acetaldehyde:NAD+ oxidoreductase | acetaldehyde + H2O + NAD+ => acetate + 2 H+ + NADH | cytosol | 1.2.1.4, 1.2.1.5 | ALDH3B1 or ALDH3A1 or ALDH3B2 or ALDH1A3 | 11790142, 2060039, 2549038, 4387261, 8155713, 8328987
MAR04087: (S)-malate:NAD+ oxidoreductase (decarboxylating) | malate + NAD+ => CO2 + NADH + pyruvate | mitochondria | 1.1.1.38, 1.1.1.39 | ME2 or ME3 | 15989682, 16171388, 4407365, 4778267, 7757881, 8106447
MAR04089: (S)-Malate:NADP+ oxidoreductase(oxaloacetate-decarboxylating) | malate + NADP+ => CO2 + NADPH + pyruvate | cytosol | 1.1.1.38, 1.1.1.40 | RWDD2A or ME1 | 15989682, 16171388, 1935931, 4407365, 4778267, 7757881, 8106447
MAR04091: (S)-Malate:NADP+ oxidoreductase(oxaloacetate-decarboxylating) | malate + NADP+ => CO2 + NADPH + pyruvate | mitochondria | 1.1.1.38, 1.1.1.40 | ME2 or ME3 | 15989682, 16171388, 1935931, 4407365, 4778267, 7757881, 8106447
MAR04093: Acetyl-CoA hydrolase | acetyl-CoA + H2O => acetate + CoA + H+ | cytosol | 3.1.2.1 | ACOT12 | 11322891, 12545200, 16951743, 34392, 6151837, 7696329
MAR04095: Acetyl-CoA hydrolase | acetyl-CoA + H2O => acetate + CoA + H+ | mitochondria | 3.1.2.1 | ACOT12 | 11322891, 12545200, 16951743, 34392, 6151837, 7696329
MAR04101: GTP:oxaloacetate carboxy-lyase (adding GTP | GTP + OAA => CO2 + GDP + PEP | cytosol | 4.1.1.32 | PCK1 | 11851336, 14505680, 728402, 8325643, 8645161
MAR04193: CTP:pyruvate 2-O-phosphotransferase | CDP + H+ + PEP => CTP + pyruvate | cytosol | 2.7.1.40 | PKM or PKLR | 1009117, 7154942
MAR08498: cytochrome P450 (acetone) | acetone + H+ + NADPH + O2 => H2O + hydroxyacetone + NADP+ | cytosol | 1.14.14.1 | CYP2E1 | -
MAR08499: cytochrome P450 (hydroxyacetone) | H+ + hydroxyacetone + NADPH + O2 => 2 H2O + methylglyoxal + NADP+ | cytosol | 1.14.14.1 | CYP2E1 | -
MAR03853: (R)-S-Lactoylglutathione methylglyoxal-lyase (isomerizing) | GSH + methylglyoxal => (R)-S-lactoylglutathione | cytosol | 4.4.1.5 | GLO1 or GLOD4 | -
MAR03857: (R)-S-Lactoylglutathione hydrolase | (R)-S-lactoylglutathione + H2O => D-lactate + GSH + H+ | cytosol | 3.1.2.6 | HAGH or HAGHL | -
MAR08502: (R)-Lactaldehyde:NAD+ oxidoreductase (glutathione-formylating) | (R)-S-lactoylglutathione + H+ + NADH <=> D-lactaldehyde + GSH + NAD+ | cytosol | 1.1.1.1 | ADHFE1 or ADH6 or ADH1A or ADH7 or ADH5 or ADH4 or ADH1C | -
MAR08504: (R)-Lactaldehyde:NAD+ 2-oxidoreductase | D-lactaldehyde + H2O + NAD+ => D-lactate + 2 H+ + NADH | cytosol | 1.2.1.3 | ALDH3A2 or ALDH2 or ALDH1B1 or ALDH9A1 or ALDH7A1 | -
MAR08509: aldose reductase (D-lactaldehyde) | D-lactaldehyde + H+ + NADPH => NADP+ + propane-1,2-diol | cytosol | 1.1.1.21, 1.1.1.2 | AKR7A2 or AKR1B1 or AKR1A1 | -
MAR08507: propane-1,2-diol oxidation | NAD+ + propane-1,2-diol => D-lactaldehyde + H+ + NADH | cytosol | - | ADHFE1 or ADH6 or PTGR3 or ADH1A or ADH7 or ADH5 or ADH4 or ADH1C | -
MAR08508: propane-1,2-diol oxidation | NAD+ + propane-1,2-diol => H+ + lactaldehyde + NADH | cytosol | - | ADHFE1 or ADH6 or PTGR3 or ADH1A or ADH7 or ADH5 or ADH4 or ADH1C | -
MAR03855: Propane-1,2-diol:NADP+ 1-oxidoreductase | H+ + lactaldehyde + NADPH => NADP+ + propane-1,2-diol | cytosol | 1.1.1.21 | AKR1B1 or AKR1B10 | -
MAR08503: aldehyde dehydrogenase (NADP(+)) (lactaldehyde) | H2O + lactaldehyde + NAD+ => 2 H+ + L-lactate + NADH | cytosol | 1.2.1.4, 1.2.1.5 | ALDH3B1 or ALDH3A2 or ALDH3A1 or ALDH3B2 or ALDH9A1 or ALDH7A1 | -
MAR03854: Lactaldehyde:NAD+ 1-oxidoreductase | H+ + methylglyoxal + NADH => lactaldehyde + NAD+ | cytosol | 1.1.1.21 | AKR1B1 or AKR1B10 | -
MAR08497: aldose reductase (methylglyoxal) | H+ + methylglyoxal + NADPH => hydroxyacetone + NADP+ | cytosol | 1.1.1.21, 1.1.1.2 | AKR7A2 or AKR1B1 or AKR1A1 | -
MAR08500: aldose reductase (hydroxyacetone) | H+ + hydroxyacetone + NADPH => NADP+ + propane-1,2-diol | cytosol | 1.1.1.21, 1.1.1.2 | AKR7A2 or AKR1B1 or AKR1A1 | -
MAR08501: glyoxylate and hydroxypyruvate reductase (methylglyoxal) | H+ + methylglyoxal + NADPH => D-lactaldehyde + NADP+ | cytosol | 1.1.1.79, 1.1.1.81 | GRHPR | -
MAR08506: aldehyde dehydrogenase (NAD(+)) (lactaldehyde) | H2O + lactaldehyde + NAD+ => 2 H+ + L-lactate + NADH | mitochondria | 1.2.1.3 | ALDH2 or ALDH1B1 or ALDH9A1 or ALDH7A1 | -
MAR08511: (R)-S-Lactoylglutathione hydrolase | (R)-S-lactoylglutathione + H2O => D-lactate + GSH + H+ | mitochondria | 3.1.2.6 | HAGH or HAGHL | -
MAR08516: glycerone-phosphate phosphate-lyase (methylglyoxal-forming) | DHAP => methylglyoxal + Pi | cytosol | - | - | 25709564
MAR08517: glycerone-phosphate phosphate-lyase (methylglyoxal-forming) | D-glyceraldehyde 3-phosphate => methylglyoxal + Pi | cytosol | 4.2.3.3 | - | -

Genes: ALDH18A1, ALDH2, ALDH5A1, ALDH6A1, ALDH1B1, ALDH4A1, ALDH3B1, ALDH3A1, ALDH3B2, ALDH1A3, GLO1, GLOD4, AKR1B1, AKR1B10, HAGH, HAGHL, LDHD, ME2, ME3, RWDD2A, ME1, ACOT12, PCK1, PCK2, PC, PKM, PKLR, LDHB, LDHAL6B, AKR7A2, AKR1A1, CYP2E1, GRHPR, ADHFE1, ADH6, ADH1A, ADH7, ADH5, ADH4, ADH1C, ALDH3A2, ALDH9A1, ALDH7A1, PTGR3